Biosynthesis of nucleotide sugars - Aeribacillus pallidus
KEGG pathway apak01250
Organism: Aeribacillus pallidus (Prokaryotes > Bacteria > Bacilli > Aeribacillus)
The steps and any description are KEGG's general ones. This genome's genes are matched to them by orthology.
Only part of this genome's gene assignments is listed here.
Class: Pathway map

[UDP-MurNAc biosynthesis, Fru-6P => UDP-MurNAc (module M00995, complete in this genome)]
1) D-Fructose 6-phosphate => D-Glucosamine 6-phosphate. L-Glutamine + D-Fructose 6-phosphate <=> L-Glutamate + D-Glucosamine 6-phosphate (R00768, EC 2.6.1.16). Catalysed by glutamine---fructose-6-phosphate transaminase (isomerizing): AP3564_06070.
2) D-Glucosamine 6-phosphate => alpha-D-Glucosamine 1-phosphate. alpha-D-Glucosamine 1-phosphate <=> D-Glucosamine 6-phosphate (R02060, EC 5.4.2.10). Catalysed by phosphoglucosamine mutase: AP3564_06065.
3) alpha-D-Glucosamine 1-phosphate => N-Acetyl-alpha-D-glucosamine 1-phosphate. Acetyl-CoA + alpha-D-Glucosamine 1-phosphate <=> CoA + N-Acetyl-alpha-D-glucosamine 1-phosphate (R05332, EC 2.3.1.157). Catalysed by bifunctional UDP-N-acetylglucosamine pyrophosphorylase / glucosamine-1-phosphate N-acetyltransferase: AP3564_05155.
4) N-Acetyl-alpha-D-glucosamine 1-phosphate => UDP-N-acetyl-alpha-D-glucosamine. UTP + N-Acetyl-alpha-D-glucosamine 1-phosphate <=> Diphosphate + UDP-N-acetyl-alpha-D-glucosamine (R00416, EC 2.7.7.23). Catalysed by bifunctional UDP-N-acetylglucosamine pyrophosphorylase / glucosamine-1-phosphate N-acetyltransferase: AP3564_05155.
5) UDP-N-acetyl-alpha-D-glucosamine => UDP-N-acetyl-3-(1-carboxyvinyl)-D-glucosamine. Phosphoenolpyruvate + UDP-N-acetyl-alpha-D-glucosamine <=> UDP-N-acetyl-3-(1-carboxyvinyl)-D-glucosamine + Orthophosphate (R00660, EC 2.5.1.7). Catalysed by UDP-N-acetylglucosamine 1-carboxyvinyltransferase: AP3564_03865, AP3564_04030.
6) UDP-N-acetyl-3-(1-carboxyvinyl)-D-glucosamine => UDP-N-acetylmuramate. UDP-N-acetylmuramate + NAD+ <=> UDP-N-acetyl-3-(1-carboxyvinyl)-D-glucosamine + NADH + H+ (R03191, EC 1.3.1.98). Catalysed by UDP-N-acetylmuramate dehydrogenase: AP3564_16670. Alternatively: UDP-N-acetylmuramate + NADP+ <=> UDP-N-acetyl-3-(1-carboxyvinyl)-D-glucosamine + NADPH + H+ (R03192, EC 1.3.1.98). Catalysed by UDP-N-acetylmuramate dehydrogenase: AP3564_16670.

[dTDP-L-Rha biosynthesis, Glc-1P => dTDP-L-Rha (module M00793, complete in this genome)]
1) D-Glucose 1-phosphate => dTDP-glucose. dTTP + D-Glucose 1-phosphate <=> Diphosphate + dTDP-glucose (R02328, EC 2.7.7.24). Catalysed by glucose-1-phosphate thymidylyltransferase: AP3564_03665.
2) dTDP-glucose => dTDP-4-oxo-6-deoxy-D-glucose. dTDP-glucose <=> dTDP-4-oxo-6-deoxy-D-glucose + H2O (R06513, EC 4.2.1.46). Catalysed by dTDP-glucose 4,6-dehydratase: AP3564_03655.
3) dTDP-4-oxo-6-deoxy-D-glucose <=> dTDP-4-dehydro-beta-L-rhamnose (R06514, EC 5.1.3.13). Catalysed by dTDP-4-dehydrorhamnose 3,5-epimerase: AP3564_03660.
4) dTDP-4-dehydro-beta-L-rhamnose => dTDP-L-rhamnose. dTDP-L-rhamnose + NADP+ <=> dTDP-4-dehydro-beta-L-rhamnose + NADPH + H+ (R02777, EC 1.1.1.133). Catalysed by dTDP-4-dehydrorhamnose reductase: AP3564_03650.

[UDP-Glc biosynthesis, Glc => UDP-Glc (module M00549, complete in this genome)]
1) alpha-D-Glucose => alpha-D-Glucose 6-phosphate. ATP + alpha-D-Glucose <=> ADP + alpha-D-Glucose 6-phosphate (R01786, EC 2.7.1.2). Catalysed by glucokinase: AP3564_18125.
2) alpha-D-Glucose 6-phosphate => D-Glucose 1-phosphate. D-Glucose 1-phosphate <=> alpha-D-Glucose 6-phosphate (R00959, EC 5.4.2.2). Catalysed by phosphoglucomutase: AP3564_02855.
3) D-Glucose 1-phosphate => UDP-glucose. UTP + D-Glucose 1-phosphate <=> Diphosphate + UDP-glucose (R00289, EC 2.7.7.9). Catalysed by UTP--glucose-1-phosphate uridylyltransferase: AP3564_03740, AP3564_07625.

[UDP-ManNAcA biosynthesis, UDP-GlcNAc => UDP-ManNAcA (module M01014, complete in this genome)]
1) UDP-N-acetyl-alpha-D-glucosamine <=> UDP-N-acetyl-D-mannosamine (R00420, EC 5.1.3.14). Catalysed by UDP-N-acetylglucosamine 2-epimerase (non-hydrolysing): AP3564_07555, AP3564_07745.
2) UDP-N-acetyl-D-mannosamine => UDP-N-acetyl-D-mannosaminouronate. UDP-N-acetyl-D-mannosamine + 2 NAD+ + H2O <=> UDP-N-acetyl-D-mannosaminouronate + 2 NADH + 2 H+ (R03317, EC 1.1.1.336). Catalysed by UDP-N-acetyl-D-mannosaminuronic acid dehydrogenase: AP3564_03730, AP3564_07560.

[GDP-D-Rha4N biosynthesis, Fru-6P => GDP-D-Rha4N (module M01006, partly present)]
1) D-Fructose 6-phosphate <=> D-Mannose 6-phosphate. D-Mannose 6-phosphate <=> D-Fructose 6-phosphate (R00772, EC 5.3.1.8). Catalysed by mannose-6-phosphate isomerase: AP3564_07530.
2) D-Mannose 6-phosphate => D-Mannose 1-phosphate. Reaction R01818.
3) D-Mannose 1-phosphate => GDP-mannose. GTP + D-Mannose 1-phosphate <=> Diphosphate + GDP-mannose (R00885, EC 2.7.7.13). Catalysed by mannose-1-phosphate guanylyltransferase: AP3564_06490.
4) GDP-mannose => GDP-4-dehydro-6-deoxy-D-mannose. Reaction R00888.
5) GDP-4-dehydro-6-deoxy-D-mannose => GDP-4-amino-4,6-dideoxy-alpha-D-mannose. GDP-4-amino-4,6-dideoxy-alpha-D-mannose + 2-Oxoglutarate <=> GDP-4-dehydro-6-deoxy-D-mannose + L-Glutamate (R10460, EC 2.6.1.102). Catalysed by perosamine synthetase: AP3564_07740.

[Further reactions]
D-glycero-beta-D-manno-Heptose 1,7-bisphosphate => D-glycero-beta-D-manno-Heptose 1-phosphate. D-glycero-beta-D-manno-Heptose 1,7-bisphosphate + H2O <=> D-glycero-beta-D-manno-Heptose 1-phosphate + Orthophosphate (R05647, EC 3.1.3.82). Catalysed by D-glycero-D-manno-heptose 1,7-bisphosphate phosphatase: AP3564_11550.
D-glycero-alpha-D-manno-Heptose 1,7-bisphosphate => D-glycero-alpha-D-manno-Heptose 1-phosphate. D-glycero-alpha-D-manno-Heptose 1,7-bisphosphate + H2O <=> D-glycero-alpha-D-manno-Heptose 1-phosphate + Orthophosphate (R09771, EC 3.1.3.83). Catalysed by D-glycero-D-manno-heptose 1,7-bisphosphate phosphatase: AP3564_11550.
N,N'-Diacetyllegionaminate => CMP-N,N'-diacetyllegionaminate. CTP + N,N'-Diacetyllegionaminate <=> CMP-N,N'-diacetyllegionaminate + Diphosphate (R10182, EC 2.7.7.82). Catalysed by CMP-N,N'-diacetyllegionaminic acid synthase: AP3564_07765.
alpha-D-Glucose 6-phosphate <=> D-Fructose 6-phosphate (R13199, EC 5.3.1.9). Catalysed by glucose-6-phosphate isomerase: AP3564_09310.
D-Fructose => D-Fructose 6-phosphate. ATP + D-Fructose <=> ADP + D-Fructose 6-phosphate (R00760, EC 2.7.1.4). Catalysed by fructokinase: AP3564_08455, AP3564_10745.

[Modules complete in this genome]
UDP-Glc biosynthesis, Glc => UDP-Glc (M00549)
dTDP-L-Rha biosynthesis, Glc-1P => dTDP-L-Rha (M00793)
UDP-GlcNAc biosynthesis, prokaryotes, Fru-6P => UDP-GlcNAc (M00909)
UDP-MurNAc biosynthesis, Fru-6P => UDP-MurNAc (M00995)
UDP-ManNAcA biosynthesis, UDP-GlcNAc => UDP-ManNAcA (M01014)
